A KEGG organism pathway
Organism: Bordetella parapertussis Bpp5 (Prokaryotes > Bacteria > Betaproteobacteria > Bordetella)
Genes are placed on KEGG's reference pathway by orthology. The organism may not use every step.
Only part of this genome's gene assignments is listed here. (part 2 of 2)

Further reactions:
* Pyruvate + Succinate semialdehyde <=> 2,4-Dihydroxyhept-2-enedioate. Succinate semialdehyde + Pyruvate <=> 2,4-Dihydroxyhept-2-enedioate (R01647, EC 4.1.2.52). Catalysed by 4-hydroxy-2-oxoheptanedioate aldolase: hpaI (BN117_0698), BN117_3755.
* Succinate semialdehyde <=> Succinate. Succinate semialdehyde + NAD+ + H2O <=> Succinate + NADH + H+ (R00713, EC 1.2.1.16). Catalysed by succinate-semialdehyde dehydrogenase / glutarate-semialdehyde dehydrogenase: BN117_0040, gabD.
* Succinate semialdehyde <=> Succinate. Succinate semialdehyde + NADP+ + H2O <=> Succinate + NADPH + H+ (R00714, EC 1.2.1.16, 1.2.1.79). Catalysed by succinate-semialdehyde dehydrogenase / glutarate-semialdehyde dehydrogenase: BN117_0040, gabD.
* (S)-3-Hydroxybutanoyl-CoA <=> Acetoacetyl-CoA. (S)-3-Hydroxybutanoyl-CoA + NADP+ <=> Acetoacetyl-CoA + NADPH + H+ (R01976, EC 1.1.1.157). Catalysed by 3-hydroxybutyryl-CoA dehydrogenase: BN117_1257, paaH.
* Oxaloacetate <=> Phosphoenolpyruvate. GTP + Oxaloacetate <=> GDP + Phosphoenolpyruvate + CO2 (R00431, EC 4.1.1.32). Catalysed by phosphoenolpyruvate carboxykinase (GTP): pckG (BN117_2348).
* Oxaloacetate <=> Phosphoenolpyruvate. ITP + Oxaloacetate <=> IDP + Phosphoenolpyruvate + CO2 (R00726, EC 4.1.1.32). Catalysed by phosphoenolpyruvate carboxykinase (GTP): pckG.
* Adipyl-CoA <=> 5-Carboxy-2-pentenoyl-CoA. Adipyl-CoA + FAD <=> 5-Carboxy-2-pentenoyl-CoA + FADH2 (R06943, EC 1.3.99.-). Catalysed by acyl-CoA dehydrogenase: BN117_4185.
* L-Glutamate <=> L-Glutamine. 2 L-Glutamate + NADP+ <=> L-Glutamine + 2-Oxoglutarate + NADPH + H+ (R00114, EC 1.4.1.13). Catalysed by glutamate synthase (NADPH) large chain: gltB; glutamate synthase (NADPH) small chain: BN117_4387.
* L-Glutamate <=> 2-Oxoglutarate. L-Glutamate + NAD+ + H2O <=> 2-Oxoglutarate + Ammonia + NADH + H+ (R00243, EC 1.4.1.3). Catalysed by glutamate dehydrogenase (NAD(P)+): gdhA.
* 2-Oxoglutarate <=> Succinyl-CoA. 2-Oxoglutarate + CoA + NAD+ <=> Succinyl-CoA + CO2 + NADH + H+ (R08549, EC 1.2.1.105). Catalysed by 2-oxoglutarate dehydrogenase E1 component: odhA (BN117_3181); dihydrolipoyl dehydrogenase: lpdA, BN117_2745, odhL; 2-oxoglutarate dehydrogenase E2 component (dihydrolipoamide succinyltransferase): odhB (BN117_3180).
* 4-Aminobutanoate <=> Succinate semialdehyde. 4-Aminobutanoate + 2-Oxoglutarate <=> Succinate semialdehyde + L-Glutamate (R01648, EC 2.6.1.19). Catalysed by 4-aminobutyrate aminotransferase: goaG (BN117_1510); 4-aminobutyrate aminotransferase / (S)-3-amino-2-methylpropionate transaminase / 5-aminovalerate transaminase: BN117_1757.
* 4-Aminobutanoate <=> Succinate semialdehyde. 4-Aminobutanoate + Pyruvate <=> Succinate semialdehyde + L-Alanine (R10178, EC 2.6.1.96). Catalysed by 4-aminobutyrate---pyruvate transaminase: BN117_1750.
* L-Glutamate <=> L-Glutamyl-tRNA(Glu). tRNA(Glu) + L-Glutamate + ATP <=> L-Glutamyl-tRNA(Glu) + Diphosphate + AMP (R05578, EC 6.1.1.17). Catalysed by glutamyl-tRNA synthetase: gltX (BN117_3972).
* L-Glutamyl-tRNA(Glu) <=> (S)-4-Amino-5-oxopentanoate. L-Glutamyl-tRNA(Glu) + NADPH + H+ <=> (S)-4-Amino-5-oxopentanoate + tRNA(Glu) + NADP+ (R04109, EC 1.2.1.70). Catalysed by glutamyl-tRNA reductase: hemA (BN117_0378).
* (S)-4-Amino-5-oxopentanoate <=> 5-Aminolevulinate. 5-Aminolevulinate <=> (S)-4-Amino-5-oxopentanoate (R02272, EC 5.4.3.8). Catalysed by glutamate-1-semialdehyde 2,1-aminomutase: hemL (BN117_4010).
* 5-Aminolevulinate <=> Porphobilinogen. 2 5-Aminolevulinate <=> Porphobilinogen + 2 H2O (R00036, EC 4.2.1.24). Catalysed by porphobilinogen synthase: hemB (BN117_0063).
* Porphobilinogen <=> Hydroxymethylbilane. 4 Porphobilinogen + H2O <=> Hydroxymethylbilane + 4 Ammonia (R00084, EC 2.5.1.61). Catalysed by hydroxymethylbilane synthase: HemC (BN117_1964).
* Hydroxymethylbilane <=> Uroporphyrinogen III. Hydroxymethylbilane <=> Uroporphyrinogen III + H2O (R03165, EC 4.2.1.75). Catalysed by uroporphyrinogen-III synthase: BN117_1965.
* Uroporphyrinogen III <=> Precorrin 2. 2 S-Adenosyl-L-methionine + Uroporphyrinogen III <=> 2 S-Adenosyl-L-homocysteine + Precorrin 2 (R03194, EC 2.1.1.107). Catalysed by uroporphyrin-III C-methyltransferase / precorrin-2 dehydrogenase / sirohydrochlorin ferrochelatase: cysG (BN117_3501); uroporphyrin-III C-methyltransferase: BN117_1966.
* Precorrin 2 <=> Sirohydrochlorin. Precorrin 2 + NAD+ <=> Sirohydrochlorin + NADH + H+ (R03947, EC 1.3.1.76). Catalysed by uroporphyrin-III C-methyltransferase / precorrin-2 dehydrogenase / sirohydrochlorin ferrochelatase: cysG.
* Isocitrate <=> Glyoxylate. Isocitrate <=> Succinate + Glyoxylate (R00479, EC 4.1.3.1). Catalysed by isocitrate/methylisocitrate lyase: aceA.
* 3-Phospho-D-glycerate <=> 3-Phosphonooxypyruvate. 3-Phospho-D-glycerate + NAD+ <=> 3-Phosphonooxypyruvate + NADH + H+ (R01513, EC 1.1.1.95). Catalysed by D-3-phosphoglycerate dehydrogenase / 2-oxoglutarate reductase: BN117_1286, serA (BN117_4075).
* D-Ribose 5-phosphate <=> 5-Phospho-alpha-D-ribose 1-diphosphate. ATP + D-Ribose 5-phosphate <=> AMP + 5-Phospho-alpha-D-ribose 1-diphosphate (R01049, EC 2.7.6.1). Catalysed by ribose-phosphate pyrophosphokinase: prsA (BN117_0847).
* D-Lysine <=> 6-Amino-2-oxohexanoate. D-Lysine + 2-Oxo acid <=> 6-Amino-2-oxohexanoate + D-Amino acid (R02851, EC 2.6.1.21). Catalysed by D-alanine transaminase: BN117_0166, BN117_0327.
* L-Serine <=> O-Acetyl-L-serine. L-Serine + Acetyl-CoA <=> O-Acetyl-L-serine + CoA (R00586, EC 2.3.1.30). Catalysed by serine O-acetyltransferase: srpH (BN117_1505).
* L-Serine <=> 5,10-Methylenetetrahydromethanopterin. L-Serine + 5,6,7,8-Tetrahydromethanopterin <=> 5,10-Methylenetetrahydromethanopterin + Glycine + H2O (R09099, EC 2.1.2.1). Catalysed by glycine hydroxymethyltransferase: glyA.
* 2-Phospho-D-glycerate <=> 3-Phospho-D-glycerate (R01518, EC 5.4.2.11). Catalysed by 2,3-bisphosphoglycerate-dependent phosphoglycerate mutase: gpmA (BN117_0293); 2,3-bisphosphoglycerate-dependent phosphoglycerate mutase: gpmB (BN117_1210).
* alpha-D-Glucose 6-phosphate <=> beta-D-Fructose 6-phosphate (R02740, EC 5.3.1.9). Catalysed by glucose-6-phosphate isomerase: pgi.
* Toluate <=> cis-1,2-Dihydroxy-4-methylcyclohexa-3,5-diene-1-carboxylate. Toluate + Oxygen + NADPH + H+ <=> cis-1,2-Dihydroxy-4-methylcyclohexa-3,5-diene-1-carboxylate + NADP+ (R05291, EC 1.14.12.-). Catalysed by benzoate/toluate 1,2-dioxygenase reductase component: BN117_0685.
* Homogentisate <=> 4-Maleylacetoacetate. Homogentisate + Oxygen <=> 4-Maleylacetoacetate (R02519, EC 1.13.11.5). Catalysed by homogentisate 1,2-dioxygenase: hmgA (BN117_0838).
* 4-Maleylacetoacetate <=> 4-Fumarylacetoacetate (R03181, EC 5.2.1.2). Catalysed by maleylacetoacetate isomerase: BN117_3008.
* 3-Fumarylpyruvate <=> Fumarate + Pyruvate. 3-Fumarylpyruvate + H2O <=> Fumarate + Pyruvate (R01085, EC 3.7.1.20). Catalysed by fumarylpyruvate hydrolase: BN117_1969.
* 4-Hydroxybenzoate <=> Phenol. 4-Hydroxybenzoate <=> Phenol + CO2 (R01238, EC 4.1.1.61). Catalysed by flavin prenyltransferase: BN117_0382.
* Formate <=> CO2. Formate + NAD+ <=> H+ + CO2 + NADH (R00519, EC 1.17.1.9). Catalysed by formate dehydrogenase: BN117_3466; formate dehydrogenase iron-sulfur subunit: fdhB (BN117_2002), fdsB (BN117_3546); formate dehydrogenase subunit delta: fdsD (BN117_3549); formate dehydrogenase subunit gamma: fdhC (BN117_2004), fdsG (BN117_3545).
* 4-Hydroxybenzoate <=> 4-Hydroxybenzoyl-CoA. 4-Hydroxybenzoyl-CoA + H2O <=> 4-Hydroxybenzoate + CoA (R01301, EC 3.1.2.23). Catalysed by 4-hydroxybenzoyl-CoA thioesterase: BN117_4013.
* 2,3-Dihydroxybenzoate <=> Catechol. 2,3-Dihydroxybenzoate <=> Catechol + CO2 (R00821, EC 4.1.1.46). Catalysed by 2,3-dihydroxybenzoate decarboxylase: BN117_0266.
* Benzoate <=> (1R,6S)-1,6-Dihydroxycyclohexa-2,4-diene-1-carboxylate. Benzoate + NADPH + H+ + Oxygen <=> (1R,6S)-1,6-Dihydroxycyclohexa-2,4-diene-1-carboxylate + NADP+ (R05622, EC 1.14.12.10). Catalysed by benzoate/toluate 1,2-dioxygenase reductase component: BN117_0685.
* 2,3-Dihydroxytoluene <=> 2-Hydroxy-6-keto-2,4-heptadienoate. 2,3-Dihydroxytoluene + Oxygen <=> 2-Hydroxy-6-keto-2,4-heptadienoate (R04089, EC 1.13.11.2). Catalysed by catechol 2,3-dioxygenase: BN117_4316.
* (2R,3S)-2,3-Dimethylmalate <=> Pyruvate. (2R,3S)-2,3-Dimethylmalate <=> Propanoate + Pyruvate (R01355, EC 4.1.3.32). Catalysed by 2,3-dimethylmalate lyase: bcpA (BN117_0676).
* S-(Hydroxymethyl)glutathione <=> S-Formylglutathione. S-(Hydroxymethyl)glutathione + NAD+ <=> S-Formylglutathione + NADH + H+ (R06983, EC 1.1.1.284). Catalysed by S-(hydroxymethyl)glutathione dehydrogenase / alcohol dehydrogenase: adhI (BN117_4384).
* S-Formylglutathione <=> Formate. S-Formylglutathione + H2O <=> Formate + Glutathione (R00527, EC 3.1.2.12). Catalysed by S-formylglutathione hydrolase: BN117_4383.
* N-Methyl-L-glutamate <=> Formaldehyde. N-Methyl-L-glutamate + Acceptor + H2O <=> L-Glutamate + Formaldehyde + Reduced acceptor (R00609, EC 1.5.99.5). Catalysed by methylglutamate dehydrogenase subunit A: BN117_1160; methylglutamate dehydrogenase subunit B: BN117_1161; methylglutamate dehydrogenase subunit C: BN117_1162; methylglutamate dehydrogenase subunit D: BN117_1163.
* D-Gluconic acid <=> 2-Keto-D-gluconic acid. D-Gluconic acid + FAD <=> 2-Keto-D-gluconic acid + FADH2 (R01741, EC 1.1.99.3). Catalysed by gluconate 2-dehydrogenase alpha chain: BN117_1233; gluconate 2-dehydrogenase gamma chain: BN117_1232.
* Ectoine <=> 5-Hydroxyectoine. Ectoine + 2-Oxoglutarate + Oxygen <=> 5-Hydroxyectoine + Succinate + CO2 (R08050, EC 1.14.11.55). Catalysed by ectoine hydroxylase: BN117_2970.
* 2-Oxohept-3-enedioate <=> 2,4-Dihydroxyhept-2-enedioate. 2-Oxohept-3-enedioate + H2O <=> 2,4-Dihydroxyhept-2-enedioate (R04132, EC 4.2.1.-). Catalysed by 2-oxo-hept-3-ene-1,7-dioate hydratase: hpcG (BN117_0697), BN117_1345.
* Pimeloyl-CoA <=> 6-Carboxyhex-2-enoyl-CoA. Pimeloyl-CoA + NAD+ <=> 6-Carboxyhex-2-enoyl-CoA + NADH + H+ (R05311, EC 1.3.1.62). Catalysed by pimeloyl-CoA dehydrogenase large subunit: BN117_4335; pimeloyl-CoA dehydrogenase small subunit: BN117_4334.
* 3-Hydroxypimeloyl-CoA <=> 3-Oxopimeloyl-CoA. 3-Hydroxypimeloyl-CoA + NAD+ <=> 3-Oxopimeloyl-CoA + NADH + H+ (R05305, EC 1.1.1.35). Catalysed by 3-hydroxyacyl-CoA dehydrogenase: BN117_4351.
* 3-Oxopimeloyl-CoA <=> Glutaryl-CoA. 3-Oxopimeloyl-CoA + CoA <=> Glutaryl-CoA + Acetyl-CoA (R05586, EC 2.3.1.16). Catalysed by acetyl-CoA acyltransferase: BN117_0623, BN117_2550, BN117_4350, BN117_1494.
* (S)-Allantoin <=> Allantoate. (S)-Allantoin + H2O <=> Allantoate (R02425, EC 3.5.2.5). Catalysed by allantoinase: BN117_0653.
* Urea <=> HCO3- + Ammonia. Urea + 2 H2O <=> HCO3- + 2 Ammonia (R13420, EC 3.5.1.5). Catalysed by urease subunit alpha: ureC (BN117_3929); urease subunit beta: ureB (BN117_3930); urease subunit gamma: ureA (BN117_3932).
* Acrylic acid <=> Acrylamide. Acrylic acid + Ammonia <=> Acrylamide + H2O (R05551, EC 3.5.1.4). Catalysed by amidase: BN117_1001.
* 3-Oxoadipate <=> 2-Maleylacetate. 3-Oxoadipate + NAD+ <=> 2-Maleylacetate + NADH + H+ (R02988, EC 1.3.1.32). Catalysed by maleylacetate reductase: BN117_2567.
* 3-Oxoadipate <=> 2-Maleylacetate. 3-Oxoadipate + NADP+ <=> 2-Maleylacetate + NADPH + H+ (R02989, EC 1.3.1.32). Catalysed by maleylacetate reductase: BN117_2567.
* 3-Oxoadipate <=> 3-Oxoadipyl-CoA. Succinyl-CoA + 3-Oxoadipate <=> Succinate + 3-Oxoadipyl-CoA (R02990, EC 2.8.3.6). Catalysed by 3-oxoadipate CoA-transferase, alpha subunit: catI (BN117_0409), pcaI (BN117_2145); 3-oxoadipate CoA-transferase, beta subunit: catJ (BN117_0408).
* Anthranilate <=> Anthraniloyl-CoA. ATP + Anthranilate + CoA <=> AMP + Diphosphate + Anthraniloyl-CoA (R00982, EC 6.2.1.32). Catalysed by 2-aminobenzoate-CoA ligase: BN117_4014.
* Thiosulfate <=> Sulfite. Thiosulfate + Cyanide ion <=> Sulfite + Thiocyanate (R01931, EC 2.8.1.1). Catalysed by thiosulfate/3-mercaptopyruvate sulfurtransferase: BN117_1774.
* Parapyruvate <=> Pyruvate. Parapyruvate <=> 2 Pyruvate (R00008, EC 4.1.3.17). Catalysed by 4-hydroxy-4-methyl-2-oxoglutarate aldolase: BN117_3612.
* D-Glucose 1-phosphate <=> UDP-glucose. UTP + D-Glucose 1-phosphate <=> Diphosphate + UDP-glucose (R00289, EC 2.7.7.9). Catalysed by UTP--glucose-1-phosphate uridylyltransferase: BN117_1109, BN117_1295.
* UDP-glucose <=> UDP-glucuronate. UDP-glucose + H2O + 2 NAD+ <=> UDP-glucuronate + 2 NADH + 2 H+ (R00286, EC 1.1.1.22). Catalysed by UDPglucose 6-dehydrogenase: rkpK (BN117_4361).
* 4-Carboxy-4-hydroxy-2-oxoadipate <=> Pyruvate + Oxaloacetate. 4-Carboxy-4-hydroxy-2-oxoadipate <=> Oxaloacetate + Pyruvate (R00350, EC 4.1.3.17). Catalysed by 4-hydroxy-4-methyl-2-oxoglutarate aldolase: BN117_3612.
* O-Phospho-L-serine <=> L-Serine. O-Phospho-L-serine + H2O <=> L-Serine + Orthophosphate (R00582, EC 3.1.3.3). Catalysed by phosphoserine phosphatase: serB (BN117_3332).
* (R)-Lactate <=> Pyruvate. (R)-Lactate + NAD+ <=> Pyruvate + NADH + H+ (R00704, EC 1.1.1.28). Catalysed by D-lactate dehydrogenase (quinone): dld (BN117_4333).
* Ethanol <=> Acetaldehyde. Ethanol + NAD+ <=> Acetaldehyde + NADH + H+ (R00754, EC 1.1.1.1). Catalysed by S-(hydroxymethyl)glutathione dehydrogenase / alcohol dehydrogenase: adhI.
* D-Fructose 1-phosphate <=> Glycerone phosphate. D-Fructose 1-phosphate <=> Glycerone phosphate + D-Glyceraldehyde (R02568, EC 4.1.2.13). Catalysed by fructose-bisphosphate aldolase, class II: fba.
* D-Glucono-1,5-lactone <=> D-Gluconic acid. D-Glucono-1,5-lactone + H2O <=> D-Gluconic acid (R01519, EC 3.1.1.17). Catalysed by gluconolactonase: BN117_3740.
* D-Glucose 1-phosphate <=> alpha-D-Glucose 6-phosphate (R00959, EC 5.4.2.2). Catalysed by phosphomannomutase / phosphoglucomutase: pgm (BN117_0831), pgm (BN117_1503).
* Benzoyl phosphate <=> Benzoate. Benzoyl phosphate + H2O <=> Benzoate + Orthophosphate (R01421, EC 3.6.1.7). Catalysed by acylphosphatase: BN117_4528.
* Pyridoxamine <=> Pyridoxal. Pyridoxamine + H2O + Oxygen <=> Pyridoxal + Ammonia + Hydrogen peroxide (R01710, EC 1.4.3.5). Catalysed by pyridoxamine 5'-phosphate oxidase: pdxH (BN117_1058).
* Pyridoxine <=> Pyridoxal. Pyridoxine + Oxygen <=> Pyridoxal + Hydrogen peroxide (R01711, EC 1.4.3.5). Catalysed by pyridoxamine 5'-phosphate oxidase: pdxH.
* L-Homoserine <=> O-Phospho-L-homoserine. ATP + L-Homoserine <=> ADP + O-Phospho-L-homoserine (R01771, EC 2.7.1.39). Catalysed by homoserine kinase type II: thrB (BN117_1982).
* O-Phospho-L-homoserine <=> L-Threonine. O-Phospho-L-homoserine + H2O <=> L-Threonine + Orthophosphate (R01466, EC 4.2.3.1). Catalysed by threonine synthase: thrC (BN117_1805), BN117_3255.
* L-Threonine <=> Glycine. L-Threonine <=> Glycine + Acetaldehyde (R00751, EC 4.1.2.48). Catalysed by threonine aldolase: ltaE (BN117_3236).
* L-Homoserine <=> L-Aspartate 4-semialdehyde. L-Homoserine + NAD+ <=> L-Aspartate 4-semialdehyde + NADH + H+ (R01773, EC 1.1.1.3). Catalysed by homoserine dehydrogenase: BN117_1804.
* L-Homoserine <=> L-Aspartate 4-semialdehyde. L-Homoserine + NADP+ <=> L-Aspartate 4-semialdehyde + NADPH + H+ (R01775, EC 1.1.1.3). Catalysed by homoserine dehydrogenase: BN117_1804.
* L-Homoserine <=> O-Succinyl-L-homoserine. Succinyl-CoA + L-Homoserine <=> CoA + O-Succinyl-L-homoserine (R01777, EC 2.3.1.46). Catalysed by homoserine O-acetyltransferase/O-succinyltransferase: metX (BN117_4155).
* (S)-Lactate <=> Pyruvate. (S)-Lactate + NAD+ <=> Pyruvate + NADH + H+ (R00703, EC 1.1.1.27). Catalysed by L-lactate dehydrogenase: ldh (BN117_4125).
* epsilon-Caprolactone <=> 6-Hydroxyhexanoic acid. epsilon-Caprolactone + H2O <=> 6-Hydroxyhexanoic acid (R03751, EC 3.1.1.17). Catalysed by gluconolactonase: BN117_3740.
* N-Succinyl-LL-2,6-diaminoheptanedioate <=> LL-2,6-Diaminoheptanedioate. N-Succinyl-LL-2,6-diaminoheptanedioate + H2O <=> Succinate + LL-2,6-Diaminoheptanedioate (R02734, EC 3.5.1.18). Catalysed by succinyl-diaminopimelate desuccinylase: dapE (BN117_2062), BN117_2275.
* LL-2,6-Diaminoheptanedioate <=> meso-2,6-Diaminoheptanedioate (R02735, EC 5.1.1.7). Catalysed by diaminopimelate epimerase: dapF (BN117_0188).
* meso-2,6-Diaminoheptanedioate <=> L-Lysine. meso-2,6-Diaminoheptanedioate <=> L-Lysine + CO2 (R00451, EC 4.1.1.20). Catalysed by diaminopimelate decarboxylase: lysA (BN117_0068).
* Vanillate <=> 3,4-Dihydroxybenzoate. Vanillate + Oxygen + NADH + H+ <=> 3,4-Dihydroxybenzoate + NAD+ + H2O + Formaldehyde (R05274, EC 1.14.13.82). Catalysed by vanillate monooxygenase ferredoxin subunit: vanB (BN117_4318).
* L-Fuculose 1-phosphate <=> (S)-Lactaldehyde + Glycerone phosphate. L-Fuculose 1-phosphate <=> Glycerone phosphate + (S)-Lactaldehyde (R02262, EC 4.1.2.17). Catalysed by L-fuculose-phosphate aldolase: BN117_2813.
* 2-Carboxy-2,5-dihydro-5-oxofuran-2-acetate <=> 2-Oxo-2,3-dihydrofuran-5-acetate. 2-Carboxy-2,5-dihydro-5-oxofuran-2-acetate <=> 2-Oxo-2,3-dihydrofuran-5-acetate + CO2 (R03470, EC 4.1.1.44). Catalysed by 4-carboxymuconolactone decarboxylase: BN117_3816.
* 3-Hydroxy-3-(4-methylpent-3-en-1-yl)glutaryl-CoA <=> 7-Methyl-3-oxo-6-octenoyl-CoA. 3-Hydroxy-3-(4-methylpent-3-en-1-yl)glutaryl-CoA <=> 7-Methyl-3-oxo-6-octenoyl-CoA + Acetate (R08090, EC 4.1.3.4). Catalysed by hydroxymethylglutaryl-CoA lyase: hmgcL (BN117_0238), BN117_0504, BN117_0592, hmgL (BN117_0672), hmgL (BN117_2859).
* 7-Methyl-3-oxo-6-octenoyl-CoA <=> 5-Methylhex-4-enoyl-CoA + Acetyl-CoA. 7-Methyl-3-oxo-6-octenoyl-CoA + CoA <=> 5-Methylhex-4-enoyl-CoA + Acetyl-CoA (R08091, EC 2.3.1.16). Catalysed by acetyl-CoA acyltransferase: BN117_0623, BN117_2550, BN117_4350, BN117_1494.
* (2E)-5-Methylhexa-2,4-dienoyl-CoA <=> 3-Hydroxy-5-methylhex-4-enoyl-CoA. (2E)-5-Methylhexa-2,4-dienoyl-CoA + H2O <=> 3-Hydroxy-5-methylhex-4-enoyl-CoA (R08093, EC 4.2.1.17). Catalysed by enoyl-CoA hydratase: BN117_4214.
* 5-Methyl-3-oxo-4-hexenoyl-CoA <=> 3-Methylcrotonyl-CoA. 5-Methyl-3-oxo-4-hexenoyl-CoA + CoA <=> 3-Methylcrotonyl-CoA + Acetyl-CoA (R08095, EC 2.3.1.16). Catalysed by acetyl-CoA acyltransferase: BN117_0623, BN117_2550, BN117_4350, BN117_1494.
* 2-Chloromaleylacetate <=> 2-Maleylacetate. 2-Chloromaleylacetate + NADH <=> 2-Maleylacetate + NAD+ + Cl- (R05355, EC 1.3.1.32). Catalysed by maleylacetate reductase: BN117_2567.
* O-Phospho-L-serine <=> 3-Phosphonooxypyruvate. O-Phospho-L-serine + 2-Oxoglutarate <=> 3-Phosphonooxypyruvate + L-Glutamate (R04173, EC 2.6.1.52). Catalysed by phosphoserine aminotransferase: serC (BN117_1653).
* 2,3,4,5-Tetrahydrodipicolinate <=> (2S,4S)-4-Hydroxy-2,3,4,5-tetrahydrodipicolinate. 2,3,4,5-Tetrahydrodipicolinate + NAD+ + H2O <=> (2S,4S)-4-Hydroxy-2,3,4,5-tetrahydrodipicolinate + NADH + H+ (R04198, EC 1.17.1.8). Catalysed by 4-hydroxy-tetrahydrodipicolinate reductase: dapB (BN117_1169).
* 2,3,4,5-Tetrahydrodipicolinate <=> (2S,4S)-4-Hydroxy-2,3,4,5-tetrahydrodipicolinate. 2,3,4,5-Tetrahydrodipicolinate + NADP+ + H2O <=> (2S,4S)-4-Hydroxy-2,3,4,5-tetrahydrodipicolinate + NADPH + H+ (R04199, EC 1.17.1.8). Catalysed by 4-hydroxy-tetrahydrodipicolinate reductase: dapB.
* 2-Pyrone-4,6-dicarboxylate <=> (1E)-4-Oxobut-1-ene-1,2,4-tricarboxylate. 2-Pyrone-4,6-dicarboxylate + H2O <=> (1E)-4-Oxobut-1-ene-1,2,4-tricarboxylate (R04277, EC 3.1.1.57). Catalysed by 2-pyrone-4,6-dicarboxylate lactonase: BN117_2264.
* 2-Bromomaleylacetate <=> 2-Maleylacetate. 2-Bromomaleylacetate + NADH + H+ <=> 2-Maleylacetate + NAD+ + Bromide (R07781, EC 1.3.1.32). Catalysed by maleylacetate reductase: BN117_2567.
* 2,3,4,5-Tetrahydrodipicolinate <=> N-Succinyl-2-L-amino-6-oxoheptanedioate. Succinyl-CoA + 2,3,4,5-Tetrahydrodipicolinate + H2O <=> CoA + N-Succinyl-2-L-amino-6-oxoheptanedioate (R04365, EC 2.3.1.117). Catalysed by 2,3,4,5-tetrahydropyridine-2,6-dicarboxylate N-succinyltransferase: dapD (BN117_2063).
* N-Succinyl-LL-2,6-diaminoheptanedioate <=> N-Succinyl-2-L-amino-6-oxoheptanedioate. N-Succinyl-LL-2,6-diaminoheptanedioate + 2-Oxoglutarate <=> N-Succinyl-2-L-amino-6-oxoheptanedioate + L-Glutamate (R04475, EC 2.6.1.17). Catalysed by acetylornithine/N-succinyldiaminopimelate aminotransferase: argD (BN117_1868), argM (BN117_4498); N-succinyldiaminopimelate aminotransferase: dapC (BN117_2064).
* 3-Sulfocatechol <=> 2-Hydroxymuconate. 3-Sulfocatechol + Oxygen + H2O <=> 2-Hydroxymuconate + Sulfite (R07795, EC 1.13.11.2). Catalysed by catechol 2,3-dioxygenase: BN117_4316.
* Chloroacetaldehyde <=> Chloroacetic acid. Chloroacetaldehyde + NAD+ + H2O <=> Chloroacetic acid + NADH + H+ (R05286, EC 1.2.1.3). Catalysed by aldehyde dehydrogenase (NAD+): BN117_4512.
* Chloroacetic acid <=> Glycolate. Chloroacetic acid + H2O <=> Glycolate + Hydrochloric acid (R05287, EC 3.8.1.2). Catalysed by 2-haloacid dehalogenase: BN117_4277.
* trans-3-Chloro-2-propene-1-ol <=> trans-3-Chloroallyl aldehyde. trans-3-Chloro-2-propene-1-ol + NAD+ <=> trans-3-Chloroallyl aldehyde + NADH + H+ (R05233, EC 1.1.1.1). Catalysed by S-(hydroxymethyl)glutathione dehydrogenase / alcohol dehydrogenase: adhI.
* trans-3-Chloroallyl aldehyde <=> trans-3-Chloroacrylic acid. trans-3-Chloroallyl aldehyde + H2O <=> trans-3-Chloroacrylic acid + 2 H+ (R05237, EC 1.2.1.3). Catalysed by aldehyde dehydrogenase (NAD+): BN117_4512.
* cis-3-Chloro-2-propene-1-ol <=> cis-3-Chloroallyl aldehyde. cis-3-Chloro-2-propene-1-ol + NAD+ <=> cis-3-Chloroallyl aldehyde + NADH + H+ (R05234, EC 1.1.1.1). Catalysed by S-(hydroxymethyl)glutathione dehydrogenase / alcohol dehydrogenase: adhI.
* cis-3-Chloroallyl aldehyde <=> cis-3-Chloroacrylic acid. cis-3-Chloroallyl aldehyde + H2O <=> cis-3-Chloroacrylic acid + 2 H+ (R05238, EC 1.2.1.3). Catalysed by aldehyde dehydrogenase (NAD+): BN117_4512.
* 4-Hydroxyphthalate <=> 3-Hydroxybenzoate. 4-Hydroxyphthalate <=> 3-Hydroxybenzoate + CO2 (R05375, EC 4.1.1.55). Catalysed by 4,5-dihydroxyphthalate decarboxylase: BN117_0384.
* Fluorene <=> Fluoren-9-ol. Fluorene + Oxygen + NADH + H+ <=> Fluoren-9-ol + NAD+ + H2O (R05422, EC 1.14.12.12, 1.14.12.-). Catalysed by naphthalene 1,2-dioxygenase ferredoxin component: ndoA.
* Fluorene <=> (+)-(3S,4R)-cis-3,4-Dihydroxy-3,4-dihydrofluorene. Fluorene + Oxygen + NADH + H+ <=> (+)-(3S,4R)-cis-3,4-Dihydroxy-3,4-dihydrofluorene + NAD+ (R05423, EC 1.14.12.12). Catalysed by naphthalene 1,2-dioxygenase ferredoxin component: ndoA.
* Ethylbenzene <=> Styrene. Ethylbenzene <=> Styrene + 2 H+ (R05424, EC 1.14.12.12). Catalysed by naphthalene 1,2-dioxygenase ferredoxin component: ndoA.
* 3-Vinylcatechol <=> 2-Hydroxy-6-oxoocta-2,4,7-trienoate. 3-Vinylcatechol + Oxygen <=> 2-Hydroxy-6-oxoocta-2,4,7-trienoate (R05404, EC 1.13.11.2). Catalysed by catechol 2,3-dioxygenase: BN117_4316.
* 2-Hydroxy-6-oxoocta-2,4,7-trienoate <=> 2-Hydroxy-2,4-pentadienoate + Acrylic acid. 2-Hydroxy-6-oxoocta-2,4,7-trienoate + H2O <=> 2-Hydroxy-2,4-pentadienoate + Acrylic acid (R05362, EC 3.7.1.9). Catalysed by 2-hydroxymuconate-semialdehyde hydrolase: BN117_2519.
* Ethylbenzene <=> (S)-1-Phenylethanol. Ethylbenzene + Oxygen + NADH + H+ <=> (S)-1-Phenylethanol + NAD+ + H2O (R05425, EC 1.14.12.12). Catalysed by naphthalene 1,2-dioxygenase ferredoxin component: ndoA.
* Acetophenone <=> 2-Hydroxyacetophenone. 2 Acetophenone + Oxygen <=> 2 2-Hydroxyacetophenone (R05427, EC 1.14.12.12). Catalysed by naphthalene 1,2-dioxygenase ferredoxin component: ndoA.
* Benzoylacetyl-CoA <=> Benzoyl-CoA. Benzoylacetyl-CoA + CoA <=> Benzoyl-CoA + Acetyl-CoA (R05506, EC 2.3.1.16). Catalysed by acetyl-CoA acyltransferase: BN117_0623, BN117_2550, BN117_4350, BN117_1494.
* (S)-1-Phenylethanol <=> Acetophenone. (S)-1-Phenylethanol + Oxygen + NADH + H+ <=> Acetophenone + NAD+ + 2 H2O (R05426, EC 1.14.12.12). Catalysed by naphthalene 1,2-dioxygenase ferredoxin component: ndoA.
* 3-(3-Hydroxyphenyl)propanoic acid <=> 3-(2,3-Dihydroxyphenyl)propanoate. 3-(3-Hydroxyphenyl)propanoic acid + Oxygen + NADH + H+ <=> 3-(2,3-Dihydroxyphenyl)propanoate + H2O + NAD+ (R06786, EC 1.14.13.127). Catalysed by 3-(3-hydroxy-phenyl)propionate hydroxylase: BN117_0841.
* Phenylpropanoate <=> cis-3-(Carboxy-ethyl)-3,5-cyclo-hexadiene-1,2-diol. Phenylpropanoate + Oxygen + NADH + H+ <=> cis-3-(Carboxy-ethyl)-3,5-cyclo-hexadiene-1,2-diol + NAD+ (R06782, EC 1.14.12.19). Catalysed by 3-phenylpropionate/trans-cinnamate dioxygenase ferredoxin reductase component: BN117_1343; 3-phenylpropionate/trans-cinnamate dioxygenase ferredoxin component: BN117_0274.
* 4-Chlorocatechol <=> 5-Chloro-2-hydroxymuconic semialdehyde. 4-Chlorocatechol + Oxygen <=> 5-Chloro-2-hydroxymuconic semialdehyde (R05406, EC 1.13.11.2). Catalysed by catechol 2,3-dioxygenase: BN117_4316.
* 2,5-Dichloro-4-oxohex-2-enedioate <=> 2-Chloro-3-oxoadipate. 2,5-Dichloro-4-oxohex-2-enedioate + 2 NADH + 2 H+ <=> 2-Chloro-3-oxoadipate + Hydrochloric acid + 2 NAD+ (R06848, EC 1.3.1.32). Catalysed by maleylacetate reductase: BN117_2567.
* 4-Hydroxyphenacyl alcohol <=> 4-Hydroxybenzoate. 4-Hydroxyphenacyl alcohol + Oxygen <=> 4-Hydroxybenzoate + Formate (R01305, EC 1.13.11.41). Catalysed by 2,4'-dihydroxyacetophenone dioxygenase: BN117_0079.
* 1-Methylnaphthalene <=> cis-1,2-Dihydroxy-1,2-dihydro-8-methylnaphthalene. 1-Methylnaphthalene + Oxygen + NADH + H+ <=> cis-1,2-Dihydroxy-1,2-dihydro-8-methylnaphthalene + NAD+ (R06909, EC 1.14.12.12). Catalysed by naphthalene 1,2-dioxygenase ferredoxin component: ndoA.
* 1-Hydroxymethylnaphthalene <=> 1-Naphthaldehyde. 1-Hydroxymethylnaphthalene + NAD+ <=> 1-Naphthaldehyde + NADH + H+ (R06917, EC 1.1.1.1). Catalysed by S-(hydroxymethyl)glutathione dehydrogenase / alcohol dehydrogenase: adhI.
* (2-Naphthyl)methanol <=> 2-Naphthaldehyde. (2-Naphthyl)methanol + NAD+ <=> 2-Naphthaldehyde + NADH + H+ (R06927, EC 1.1.1.1). Catalysed by S-(hydroxymethyl)glutathione dehydrogenase / alcohol dehydrogenase: adhI.
* (2-Naphthyl)methanol <=> cis-1,2-Dihydroxy-1,2-dihydro-7-hydroxymethylnaphthalene. (2-Naphthyl)methanol + Oxygen + NADH + H+ <=> cis-1,2-Dihydroxy-1,2-dihydro-7-hydroxymethylnaphthalene + NAD+ (R06930, EC 1.14.12.12). Catalysed by naphthalene 1,2-dioxygenase ferredoxin component: ndoA.
* 2-Methylnaphthalene <=> cis-1,2-Dihydroxy-1,2-dihydro-7-methylnaphthalene. 2-Methylnaphthalene + Oxygen + NADH + H+ <=> cis-1,2-Dihydroxy-1,2-dihydro-7-methylnaphthalene + NAD+ (R06937, EC 1.14.12.12). Catalysed by naphthalene 1,2-dioxygenase ferredoxin component: ndoA.
* 2-Phenylacetamide <=> Phenylacetic acid. 2-Phenylacetamide + H2O <=> Phenylacetic acid + Ammonia (R02540, EC 3.5.1.4). Catalysed by amidase: BN117_1001.
* Anthracene <=> Anthracene-cis-1,2-dihydrodiol. Anthracene + Oxygen + NADH + H+ <=> Anthracene-cis-1,2-dihydrodiol + NAD+ (R07704, EC 1.14.12.12). Catalysed by naphthalene 1,2-dioxygenase ferredoxin component: ndoA.
* Nitrobenzene <=> Catechol. Nitrobenzene + Oxygen + NADH + H+ <=> Catechol + Nitrite + NAD+ (R07706, EC 1.14.12.23). Catalysed by naphthalene 1,2-dioxygenase ferredoxin component: ndoA.
* Benzamide <=> Benzoate. Benzamide + H2O <=> Benzoate + Ammonia (R05590, EC 3.5.1.4). Catalysed by amidase: BN117_1001.
* Trinitrotoluene <=> 4-Hydroxylamino-2,6-dinitrotoluene. Trinitrotoluene + 2 NADPH + 2 H+ <=> 4-Hydroxylamino-2,6-dinitrotoluene + 2 NADP+ + H2O (R08014, EC 1.-.-.-). Catalysed by N-ethylmaleimide reductase: BN117_1368, nemA (BN117_1468).
* Trinitrotoluene <=> 4-Hydroxylamino-2,6-dinitrotoluene. Trinitrotoluene + 2 NADH + 2 H+ <=> 4-Hydroxylamino-2,6-dinitrotoluene + 2 NAD+ + H2O (R08017, EC 1.-.-.-). Catalysed by N-ethylmaleimide reductase: BN117_1368, nemA.
* Trinitrotoluene <=> 2-Hydroxylamino-4,6-dinitrotoluene. Trinitrotoluene + 2 NADH + 2 H+ <=> 2-Hydroxylamino-4,6-dinitrotoluene + 2 NAD+ + H2O (R08042, EC 1.-.-.-). Catalysed by N-ethylmaleimide reductase: BN117_1368, nemA.
* 2-Fluorobenzoate <=> 2-Fluorocyclohexadiene-cis,cis-1,2-diol-1-carboxylate. 2-Fluorobenzoate + NADH + H+ + Oxygen <=> 2-Fluorocyclohexadiene-cis,cis-1,2-diol-1-carboxylate + NAD+ (R08100, EC 1.14.12.10). Catalysed by benzoate/toluate 1,2-dioxygenase reductase component: BN117_0685.
* 2-Fluorobenzoate <=> 6-Fluorocyclohexadiene-cis,cis-1,2-diol-1-carboxylate. 2-Fluorobenzoate + NADH + H+ + Oxygen <=> 6-Fluorocyclohexadiene-cis,cis-1,2-diol-1-carboxylate + NAD+ (R08101, EC 1.14.12.10). Catalysed by benzoate/toluate 1,2-dioxygenase reductase component: BN117_0685.
* 3-Fluorobenzoate <=> 3-Fluorocyclohexadiene-cis,cis-1,2-diol-1-carboxylate. 3-Fluorobenzoate + NADH + Oxygen + H+ <=> 3-Fluorocyclohexadiene-cis,cis-1,2-diol-1-carboxylate + NAD+ (R08108, EC 1.14.12.10). Catalysed by benzoate/toluate 1,2-dioxygenase reductase component: BN117_0685.
* 3-Fluorobenzoate <=> 5-Fluorocyclohexadiene-cis,cis-1,2-diol-1-carboxylate. 3-Fluorobenzoate + NADH + H+ + Oxygen <=> 5-Fluorocyclohexadiene-cis,cis-1,2-diol-1-carboxylate + NAD+ (R08109, EC 1.14.12.10). Catalysed by benzoate/toluate 1,2-dioxygenase reductase component: BN117_0685.
* 4-Fluorobenzoate <=> 4-Fluorocyclohexadiene-cis,cis-1,2-diol-1-carboxylate. 4-Fluorobenzoate + NADH + H+ + Oxygen <=> 4-Fluorocyclohexadiene-cis,cis-1,2-diol-1-carboxylate + NAD+ (R08110, EC 1.14.12.10). Catalysed by benzoate/toluate 1,2-dioxygenase reductase component: BN117_0685.
* 2,3,5-Trichloromaleylacetate <=> 2,4-Dichloro-3-oxoadipate. 2,3,5-Trichloromaleylacetate + 2 NADH + 2 H+ <=> 2,4-Dichloro-3-oxoadipate + 2 NAD+ + Hydrochloric acid (R09137, EC 1.3.1.32). Catalysed by maleylacetate reductase: BN117_2567.
* 2,3,5-Trichloromaleylacetate <=> 2,4-Dichloro-3-oxoadipate. 2,3,5-Trichloromaleylacetate + 2 NADPH + 2 H+ <=> 2,4-Dichloro-3-oxoadipate + 2 NADP+ + Hydrochloric acid (R09138, EC 1.3.1.32). Catalysed by maleylacetate reductase: BN117_2567.
* Benzo[a]pyrene <=> Benzo[a]pyrene-cis-9,10-dihydrodiol. Benzo[a]pyrene + Oxygen + NADH + H+ <=> Benzo[a]pyrene-cis-9,10-dihydrodiol + NAD+ (R09159, EC 1.14.12.12). Catalysed by naphthalene 1,2-dioxygenase ferredoxin component: ndoA.
* 2-Chloro-5-methylmaleylacetate <=> 5-Methylmaleylacetate. 2-Chloro-5-methylmaleylacetate + NADH + H+ <=> 5-Methylmaleylacetate + NAD+ + Hydrochloric acid (R09223, EC 1.3.1.32). Catalysed by maleylacetate reductase: BN117_2567.
* 5-Methylmaleylacetate <=> 2-Methyl-3-oxoadipate. 5-Methylmaleylacetate + NADH + H+ <=> 2-Methyl-3-oxoadipate + NAD+ (R09224, EC 1.3.1.32). Catalysed by maleylacetate reductase: BN117_2567.
* 2,4-Dinitrotoluene <=> 4-Methyl-5-nitrocatechol. 2,4-Dinitrotoluene + NADH + Oxygen + H+ <=> 4-Methyl-5-nitrocatechol + NAD+ + Nitrite (R09233, EC 1.14.12.24). Catalysed by naphthalene 1,2-dioxygenase ferredoxin component: ndoA.
* Methanesulfonic acid <=> Sulfite. Methanesulfonic acid + Reduced FMN + Oxygen <=> FMN + Sulfite + H2O + Formaldehyde (R10206, EC 1.14.14.34, 1.14.14.5). Catalysed by FMN reductase: BN117_0602.
* 2-Furoyl-CoA <=> S-(5-Hydroxy-2-furoyl)-CoA. 2-Furoyl-CoA + Acceptor + H2O <=> S-(5-Hydroxy-2-furoyl)-CoA + Reduced acceptor (R02987, EC 1.3.99.8). Catalysed by 2-furoyl-CoA dehydrogenase 2Fe-2S iron sulfur subunit: BN117_0386.
* Oxamate <=> Ammonia + Oxalate. Oxamate + H2O <=> Oxalate + Ammonia (R11617, EC 3.5.1.126). Catalysed by oxamate amidohydrolase: ggt (BN117_3811).
* 3,24-Dioxocholest-4-en-26-oyl-CoA <=> 3-Oxochol-4-en-24-oyl-CoA. 3,24-Dioxocholest-4-en-26-oyl-CoA + CoA <=> 3-Oxochol-4-en-24-oyl-CoA + Propanoyl-CoA (R13467, EC 2.3.1.16). Catalysed by acetyl-CoA acyltransferase: BN117_0623, BN117_2550, BN117_4350, BN117_1494.
* 3,22-Dioxochol-4-en-24-oyl-CoA <=> 3-Oxopregnene-20-carboxyl-CoA. 3,22-Dioxochol-4-en-24-oyl-CoA + CoA <=> 3-Oxopregnene-20-carboxyl-CoA + Acetyl-CoA (R13471, EC 2.3.1.16). Catalysed by acetyl-CoA acyltransferase: BN117_0623, BN117_2550, BN117_4350, BN117_1494.
* 3-[(3aS,4S,5R,7aS)-5-Hydroxy-7a-methyl-1-oxooctahydro-1H-inden-4-yl]-3-oxopropanoyl-CoA <=> (3aS,4S,5R,7aS)-5-Hydroxy-7a-methyl-1-oxooctahydro-1H-indene-4-carboxyl-CoA + Acetyl-CoA. 3-[(3aS,4S,5R,7aS)-5-Hydroxy-7a-methyl-1-oxooctahydro-1H-inden-4-yl]-3-oxopropanoyl-CoA + CoA <=> (3aS,4S,5R,7aS)-5-Hydroxy-7a-methyl-1-oxooctahydro-1H-indene-4-carboxyl-CoA + Acetyl-CoA (R13479, EC 2.3.1.16). Catalysed by acetyl-CoA acyltransferase: BN117_0623, BN117_2550, BN117_4350, BN117_1494.
* 9-Carboxy-6-methyl-3,7-dioxononanoyl-CoA <=> 7-Carboxy-4-methyl-5-oxoheptanoyl-CoA. 9-Carboxy-6-methyl-3,7-dioxononanoyl-CoA + CoA <=> 7-Carboxy-4-methyl-5-oxoheptanoyl-CoA + Acetyl-CoA (R13483, EC 2.3.1.16). Catalysed by acetyl-CoA acyltransferase: BN117_0623, BN117_2550, BN117_4350, BN117_1494.

Other genes on the map:
* BN117_2879: putative ferredoxin [K04755]
* BN117_4084: enoyl-CoA hydratase [K28232; EC 4.2.1.-]

The pathway described above: Microbial metabolism in diverse environments - Bordetella parapertussis Bpp5
KEGG pathway bpar01120

Modules complete in this genome:
* Ectoine biosynthesis, aspartate => ectoine (M00033)
* Pentose phosphate pathway, non-oxidative phase, fructose-6P => ribose-5P (M00007)
* Phosphate acetyltransferase-acetate kinase pathway, acetyl-CoA => acetate (M00579)
* CAM (Crassulacean acid metabolism), dark (M00168)
* Methylcitrate cycle (M00982)
